One subsystem of KBase model GCF_000230895.2, a genome-scale metabolic model of Mycolicibacterium rhodesiae NBB3: 3 reactions and 1 gene.
The model file names no subsystems; reactions are grouped by the subsystem or pathway that their identifiers have in BiGG, VMH, KEGG or MetaCyc, so a group may be only a fragment of its pathway.

1. Geranylgeranyl-diphosphate:geranylgeranyl-diphosphate geranylgeranyltransferase, EC 2.5.1.32, 2.5.1.99
   2 Geranylgeranyl diphosphate → PPi + H+ + Prephytoene diphosphate  (cytosol)
   Genes: MYCRHN_RS17795

2. prephytoene diphosphate:geranylgeranyl-diphosphate geranylgeranyltransferase, EC 2.5.1.32
   Prephytoene diphosphate → PPi + H+ + 15-cis-Phytoene  (cytosol)
   Genes: MYCRHN_RS17795

3. prephytoene diphosphate:geranylgeranyl-diphosphate geranylgeranyltransferase, EC 2.5.1.32
   Prephytoene diphosphate → PPi + H+ + Phytoene  (cytosol)
   Genes: MYCRHN_RS17795

Subsystem: Carotenoid biosynthesis